Heme synthesis in Bacillus cereus IS075
Subsystem of AGORA2 Bacillus cereus IS075, a genome-scale metabolic model of Bacillus cereus IS075, version 2.01. It holds 10 reactions and 16 genes.

- L-Glutamate 1-semialdehyde <-> 5-Amino-4-oxopentanoate in the cytosol. glutamate-1-semialdehyde aminotransferase (EC 5.4.3.8), encoded by IAU_RS14700 or IAU_RS24490. MetaNetX MNXR2422.
- 2 5-Amino-4-oxopentanoate -> 2 Water + proton + Porphobilinogen in the cytosol. Porphobilinogen Synthase (EC 4.2.1.24), encoded by IAU_RS14705. Rhea 24067; KEGG R00036; MetaNetX MNXR103095.
- Water + 4 Porphobilinogen -> Hydroxymethylbilane + 4 Ammonium in the cytosol. Hydroxymethylbilane Synthase (EC 2.5.1.61, 4.3.1.8), encoded by IAU_RS14715. Rhea 13188; KEGG R00084; MetaNetX MNXR100658.
- Hydroxymethylbilane -> Water + Uroporphyrinogen III in the cytosol. Uroporphyrinogen-Iii Synthase (EC 4.2.1.75), encoded by (WP_000992370.1 or IAU_RS14710 or IAU_RS05580) or (IAU_RS04745 or WP_000598128.1). KEGG R03165; MetaNetX MNXR105139.
- 4 proton + Uroporphyrinogen III -> 4 Carbon dioxide + Coproporphyrinogen III in the cytosol. Uroporphyrinogen Decarboxylase (Uroporphyrinogen Iii) (EC 4.1.1.37), encoded by IAU_RS10740. KEGG R03197; MetaNetX MNXR105140.
- Coproporphyrinogen III + 2 proton + O2 -> 2 Carbon dioxide + 2 Water + Protoporphyrinogen IX in the cytosol. Coproporphyrinogen Oxidase (O2 Required) (EC 1.3.3.3), encoded by IAU_RS13995. Rhea 18260; KEGG R03220; MetaNetX MNXR96880.
- 3 O2 + 2 Protoporphyrinogen IX -> 6 Water + 2 Protoporphyrin in the cytosol. protoporphyrin hydrolase (EC 1.3.3.4), encoded by IAU_RS10730 or IAU_RS04420. MetaNetX MNXR69777.
- Fe2+ + Protoporphyrin -> 2 proton + Protoheme in the cytosol. Ferrochelatase, Cytosol, encoded by IAU_RS10330 or IAU_RS10735. MetaNetX MNXR70157.
- Farnesyl diphosphate + Water + Protoheme -> Heme O + Diphosphate in the cytosol. Heme O synthase (EC 2.5.1.-), encoded by IAU_RS27205. MetaNetX MNXR83103.
- UroporphyrinogenI + 4 proton -> 4 Carbon dioxide + Coproporphyrinogen I in the cytosol. uroporphyrinogen decarboxylase (uroporphyrinogen I) (EC 4.1.1.37), encoded by IAU_RS10740. MetaNetX MNXR5289.